Lysine biosynthesis in Thermus sp. CCB_US3_UF1
Subsystem of 1111069.0 (lanl/friendlyNets), a genome-scale metabolic model of Thermus sp. CCB_US3_UF1. It holds 17 reactions and 15 genes.
The model file names no subsystems; reactions are grouped by the subsystem or pathway that their identifiers have in BiGG, VMH, KEGG or MetaCyc, so a group may be only a fragment of its pathway.

reaction | equation | compartment | EC | gene rule | PMID
meso-2,6-diaminoheptanedioate carboxy-lyase (L-lysine-forming) | meso-2,6-Diaminopimelate + H+ => L-Lysine + CO2 | cytosol | 4.1.1.20 | AEV16313.1 | -
N-Succinyl-LL-2,6-diaminoheptanedioate amidohydrolase | H2O + N-Succinyl-L-2,6-diaminopimelate <=> LL-2,6-Diaminopimelate + Succinate | cytosol | 3.5.1.18 | AEV16755.1 or AEV16437.1 | -
L-aspartate-4-semialdehyde hydro-lyase [adding pyruvate and cyclizing; (2S,4S)-4-hydroxy-2,3,4,5-tetrahydrodipicolinate-forming] | Pyruvate + L-Aspartate4-semialdehyde <=> (2S,4S)-4-Hydroxy-2,3,4,5-tetrahydrodipicolinate + H2O + H+ | cytosol | 4.3.3.7 | AEV16289.1 | -
rxn03012 | L-2-Amino-6-oxopimelate => tetrahydrodipicolinate + H2O + H+ | cytosol | 3.5.99.- | - | -
UDP-N-acetylmuramoyl-L-alanyl-D-glutamate:(L)-meso-2,6-diaminoheptanedioate gamma-ligase (ADP-forming) | ATP + meso-2,6-Diaminopimelate + UDP-N-acetylmuramoyl-L-alanyl-D-glutamate => ADP + Phosphate + H+ + UDP-N-acetylmuramoyl-L-alanyl-D-gamma-glutamyl-meso-2-6-diaminopimelate | cytosol | 6.3.2.13 | - | -
UDP-N-acetylmuramoyl-L-alanyl-D-glutamyl-meso-2,6-diaminoheptanedioate:D-alanyl-D-alanine ligase(ADP-forming) | UDP-N-acetylmuramoyl-L-alanyl-D-gamma-glutamyl-meso-2-6-diaminopimelate + ATP + Ala-Ala => ADP + Phosphate + H+ + UDP-N-acetylmuramoyl-L-alanyl-D-glutamyl-6-carboxy-L-lysyl-D-alanyl- D-alanine | cytosol | 6.3.2.10, 6.3.2.15 | AEV16092.1 | -
(1R,2S)-1-hydroxybutane-1,2,4-tricarboxylate:NAD+ oxidoreductase (decarboxylating) | Homoisocitrate + NAD => 2-Oxoadipate + NADH + CO2 | cytosol | 1.1.1.286, 1.1.1.87 | AEV16679.1 or AEV15685.1 | -
L-2-Aminoadipate:2-oxoglutarate aminotransferase | L-2-Aminoadipate + 2-Oxoglutarate <=> L-Glutamate + 2-Oxoadipate | cytosol | 2.6.1.39 | AEV15779.1 | -
N-Succinyl-L-2,6-diaminoheptanedioate:2-oxoglutarate amino-transferase | N-Succinyl-L-2,6-diaminopimelate + 2-Oxoglutarate <=> N-Succinyl-L-2-amino-6-oxopimelate + L-Glutamate | cytosol | 2.6.1.17 | AEV15324.1 | -
LysW-gamma-L-lysine:2-oxoglutarate 6-aminotransferase | L-Glutamate + C-terminal-L-glutamyl-gamma-L-alpha-aminoadipate semialdehyde(2-) <=> 2-Oxoglutarate + C-terminal-gamma-L-glutamyl-L-lysine group | cytosol | 2.6.1.-, 2.6.1.ah | AEV17002.1 | -
acetyl-CoA:2-oxoglutarate C-acetyltransferase (thioester-hydrolysing, carboxymethyl forming) | H2O + Acetyl-CoA + 2-Oxoglutarate => Homocitrate + CoA + H+ | cytosol | 2.3.3.14, 4.1.3.21 | AEV17146.1 | -
2-Hydroxybutane-1,2,4-tricarboxylate hydro-lyase | Homocitrate => cis-Homoaconitate + H2O | cytosol | 4.2.1.114 | - | -
Homoisocitrate hydro-lyase | H2O + cis-Homoaconitate => Homoisocitrate | cytosol | 4.2.1.114, 4.2.1.36 | - | -
LysW-gamma-L-lysine carboxypeptidase | C-terminal-gamma-L-glutamyl-L-lysine group + H2O => C-terminal L-glutamo group(2-) + L-Lysine | cytosol | 3.5.1.ai | AEV17003.1 | -
LysW:L-2-aminoadipate ligase (ADP-forming) | ATP + L-2-Aminoadipate + C-terminal L-glutamo group(2-) <=> ADP + Phosphate + H+ + C-terminal-L-glutamyl-gamma-L-alpha-aminoadipate(3-) | cytosol | 6.3.2.-, 6.3.2.43 | AEV17141.1 | -
ATP:LysW-gamma-L-alpha-aminoadipate 6-phosphotransferase | C-terminal-L-glutamyl-gamma-L-alpha-aminoadipate(3-) + ATP <=> C-terminal-L-glutamyl-gamma-L-alpha-aminoadipate 6-phosphate(4-) + ADP | cytosol | 2.7.2.-, 2.7.2.a | AEV17139.1 | -
LysW-gamma-L-alpha-aminoadipate 6-semialdehyde:NADP+ 6-oxidoreductase (phosphorylating) | NADPH + H+ + C-terminal-L-glutamyl-gamma-L-alpha-aminoadipate 6-phosphate(4-) => C-terminal-L-glutamyl-gamma-L-alpha-aminoadipate semialdehyde(2-) + NADP + Phosphate | cytosol | 1.2.1.-, 1.2.1.ag | AEV17140.1 | -